One subsystem of bin_216 (David-Lee86/min-com-choc), a genome-scale metabolic model of an organism or community that the file does not name: 4 reactions and 1 gene.

reaction | equation | compartment | EC | gene rule | PMID
RXN-12753 | NADH + H2O → (S)-NADHX | cytosol | - | - | -
(6S)-6beta-hydroxy-1,4,5,6-tetrahydronicotinamide-adenine-dinucleotide hydro-lyase (ADP-hydrolysing; NADH-forming) | (S)-NADHX + ADP → H+ + NADH + AMP + phosphate | cytosol | - | bin_216_contig12_11647_12357_- | -
RXN-12754 | NADH + H2O → (R)-NADHX | cytosol | - | - | -
(6R)-6beta-hydroxy-1,4,5,6-tetrahydronicotinamide-adenine-dinucleotide 6-epimerase | (R)-NADHX → (S)-NADHX | cytosol | - | bin_216_contig12_11647_12357_- | -

Subsystem: NADH repair (prokaryotes)